Glycine, serine and threonine metabolism in Eggerthella lenta
Subsystem of 84112.3 (emmamglass/PATHGENN), a genome-scale metabolic model of Eggerthella lenta. It holds 20 reactions and 24 genes.
The model file names no subsystems; reactions are grouped by the subsystem or pathway that their identifiers have in BiGG, VMH, KEGG or MetaCyc, so a group may be only a fragment of its pathway.
The model names genes by KEGG entries, such as htq:FRZ44_08400. These are probably homologs, not this organism's own genes.

1. R09800, EC 3.5.4.44
   Ectoine + H2O <-> (2S)-2-acetamido-4-aminobutanoate  (cytosol)
   Genes: htq:FRZ44_08400 or ppru:FDP22_11890

2. Phosphoglycerate Dehydrogenase, EC 1.1.1.95
   NAD + 3-Phosphoglycerate <-> 3-Phosphonooxypyruvate + NADH + H+  (cytosol)
   Genes: ele:Elen_1873 or ele:Elen_0965

3. 3Php Transaminase, EC 2.6.1.52
   2-Oxoglutarate + phosphoserine <-> L-Glutamate + 3-Phosphonooxypyruvate  (cytosol)
   Genes: ele:Elen_1324

4. L-2,4-diaminobutyrate:2-oxoglutarate 4-aminotransferase, EC 2.6.1.-, 2.6.1.76
   L-Glutamate + L-Aspartate4-semialdehyde <-> L-2,4-Diaminobutyrate + 2-Oxoglutarate  (cytosol)
   Genes: pbh:AAW51_2718

5. Rxn0-5234.M.Chlamyexp.L-Allo-Threonine, EC 4.1.2.48, 4.1.2.49, 4.1.2.5
   L-Allothreonine <-> Glycine + Acetaldehyde  (cytosol)
   Genes: ele:Elen_2927

6. Threonine Aldolase, EC 4.1.2.5
   L-Threonine <-> Glycine + Acetaldehyde  (cytosol)
   Genes: ele:Elen_2927

7. 5,10-Methylenetetrahydrofolate:glycine hydroxymethyltransferase, EC 2.1.2.1
   L-Serine + Tetrahydrofolate <-> H2O + Glycine + 5-10-Methylenetetrahydrofolate  (cytosol)
   Genes: fnc:HMPREF0946_01282 or ele:Elen_1035

8. Arginine-Glycine Transamidinase, EC 2.1.4.1
   Glycine + L-Arginine <-> Glycocyamine + Ornithine  (cytosol)
   Genes: ele:Elen_0143

9. Homoserine Dehydrogenase, EC 1.1.1.3
   NAD + L-Homoserine <-> NADH + H+ + L-Aspartate4-semialdehyde  (cytosol)
   Genes: ele:Elen_0280

10. Aspartate-Semialdehyde Dehydrogenase, EC 1.2.1.11
   4-Phospho-L-aspartate + NADPH + H+ <-> L-Aspartate4-semialdehyde + NADP + Phosphate  (cytosol)
   Genes: ele:Elen_2701 or kci:CKCE_0405

11. Homoserine Dehydrogenase, EC 1.1.1.3
   NADP + L-Homoserine <-> NADPH + H+ + L-Aspartate4-semialdehyde  (cytosol)
   Genes: ele:Elen_0280

12. D-Glycerate Dehydrogenase, EC 1.1.1.26, 1.1.1.29, 1.1.1.81
   NAD + Glycerate <-> Hydroxypyruvate + NADH + H+  (cytosol)
   Genes: ele:Elen_2575 or ele:Elen_2705

13. Creatine amidinohydrolase, EC 3.5.3.3
   Creatine + H2O -> Sarcosine + Urea  (cytosol)
   Genes: mamo:A6B35_32655

14. L-O-Phosphoserine phosphohydrolase, EC 3.1.3.3
   phosphoserine + H2O -> Phosphate + L-Serine  (cytosol)
   Genes: pcat:Pcatena_05720 or ele:Elen_1446

15. L-Serine Ammonia-Lyase, EC 4.2.1.13, 4.3.1.17, 4.3.1.19
   L-Serine -> NH3 + Pyruvate  (cytosol)
   Genes: ele:Elen_0952

16. Cdp-Diacylglycerol:L-Serine 3-Phosphatidyltransferase, EC 2.7.8.8
   L-Serine + CDP-diacylglycerol <-> CMP + H+ + ps_BS  (cytosol)
   Genes: sale:EPH95_03410

17. Tryptophan Synthase, EC 4.2.1.20
   L-Serine + Indoleglycerol phosphate <-> H2O + L-Tryptophan + Glyceraldehyde3-phosphate  (cytosol)
   Genes: ele:Elen_1225

18. ATP:L-homoserine O-phosphotransferase, EC 2.7.1.39
   ATP + L-Homoserine -> ADP + H+ + O-Phospho-L-homoserine  (cytosol)
   Genes: ele:Elen_1446 or eex:EZJ17_08315

19. O-Phospho-L-homoserine phospho-lyase (adding water), EC 4.2.3.1, 4.2.99.2
   O-Phospho-L-homoserine + H2O -> L-Threonine + Phosphate  (cytosol)
   Genes: ele:Elen_0567

20. Aspartate Kinase, EC 2.7.2.4
   ATP + L-Aspartate <-> ADP + 4-Phospho-L-aspartate  (cytosol)
   Genes: ele:Elen_2702